Cardiolipin Biosynthesis CL(8:0/11:0/13:0/18:0) (SMP0304404)

Organism: Mus musculus
Category: Metabolite Pathway / Metabolic

Summary
Cardiolipin (CL) is an important component of the inner mitochondrial membrane where it constitutes about 20% of the total lipid composition. It is essential for the optimal function of numerous enzymes that are involved in mitochondrial energy metabolism (Wikipedia). Cardiolipin biosynthesis occurs mainly in the mitochondria, but there also exists an alternative synthesis route for CDP-diacylglycerol that takes place in the endoplasmic reticulum. This second route may supplement this pathway. All membrane-localized enzymes are coloured dark green in the image. First, dihydroxyacetone phosphate (or glycerone phosphate) from glycolysis is used by the cytosolic enzyme glycerol-3-phosphate dehydrogenase [NAD(+)] to synthesize sn-glycerol 3-phosphate. Second, the mitochondrial outer membrane enzyme glycerol-3-phosphate acyltransferase esterifies an acyl-group to the sn-1 position of sn-glycerol 3-phosphate to form 1-acyl-sn-glycerol 3-phosphate (lysophosphatidic acid or LPA). Third, the enzyme 1-acyl-sn-glycerol-3-phosphate acyltransferase converts LPA into phosphatidic acid (PA or 1,2-diacyl-sn-glycerol 3-phosphate) by esterifying an acyl-group to the sn-2 position of the glycerol backbone. PA is then transferred to the inner mitochondrial membrane to continue cardiolipin synthesis. Fourth, magnesium-dependent phosphatidate cytidylyltransferase catalyzes the conversion of PA into CDP-diacylglycerol. Fifth, CDP-diacylglycerol--glycerol-3-phosphate 3-phosphatidyltransferase synthesizes phosphatidylglycerophosphate (PGP). Sixth, phosphatidylglycerophosphatase and protein-tyrosine phosphatase dephosphorylates PGP to form phosphatidylglycerol (PG). Last, cardiolipin synthase catalyzes the synthesis of cardiolipin by transferring a phosphatidyl group from a second CDP-diacylglycerol to PG. It requires a divalent metal cation cofactor.

Proteins
Glycerol-3-phosphate dehydrogenase [NAD(+)], cytoplasmic (Gpd1, P13707); Glycerol-3-phosphate dehydrogenase [NAD(+)], cytoplasmic (Gpd1, Q5DTS5); 1-Acyl-sn-glycerol-3-phosphate acyltransferase epsilon (Agpat5, Q9D1E8); 1-acyl-sn-glycerol-3-phosphate acyltransferase epsilon (Agpat5, Q8CGN6); Phosphatidate cytidylyltransferase 2 (Cds2, Q99L43); Phosphatidate cytidylyltransferase 2 (Cds2, Q6NSU1); CDP-diacylglycerol--glycerol-3-phosphate 3-phosphatidyltransferase, mitochondrial (Pgs1, Q8BHF7); CDP-diacylglycerol--glycerol-3-phosphate 3-phosphatidyltransferase, mitochondrial (Pgs1, Q8R4R7); Phosphatidylglycerophosphatase and protein-tyrosine phosphatase 1 (Ptpmt1, Q66GT5); Phosphatidylglycerophosphatase and protein-tyrosine phosphatase 1 (Ptpmt1, Q9D622); Glycerol-3-phosphate acyltransferase; Cardiolipin synthase

Genes in the diagram
Gpam, Crls1

Metabolites
Coenzyme A; Cytidine monophosphate; Cytidine triphosphate; Dihydroxyacetone phosphate; Glycerol 3-phosphate; Hydrogen Ion; LysoPA(8:0/0:0); NAD; NADH; Octanoyl-CoA; PG(16:0/16:0); Phosphate; Pyrophosphate; Undecanoyl-CoA; Water

Reactions among these elements
1. Dihydroxyacetone phosphate + NADH => Glycerol 3-phosphate + NAD; enzyme: Glycerol-3-phosphate dehydrogenase [NAD(+)], cytoplasmic (Gpd1)
2. Octanoyl-CoA + Glycerol 3-phosphate => Coenzyme A + LysoPA(8:0/0:0); enzyme: Glycerol-3-phosphate acyltransferase (Gpam)

References
PMID 3027100, PMID 3755721, PMID 3015943, PMID 1721057, PMID 16682971, PMID 16141072